Pathway: Metabolic pathways - Chelativorans sp. AA-79 (part 4 of 9)
KEGG pathway chea01100
Organism: Chelativorans sp. AA-79 (Prokaryotes > Bacteria > Alphaproteobacteria > Chelativorans)
The steps and any description are KEGG's general ones. This genome's genes are matched to them by orthology.

## KDO2-lipid A biosynthesis, Raetz pathway, LpxL-LpxM type (module M00060, partly present)
3. UDP-3-O-(3-hydroxytetradecanoyl)-D-glucosamine <=> UDP-2,3-bis(3-hydroxytetradecanoyl)glucosamine. UDP-3-O-(3-hydroxytetradecanoyl)-D-glucosamine + (3R)-3-Hydroxytetradecanoyl-[acyl-carrier protein] <=> UDP-2,3-bis(3-hydroxytetradecanoyl)glucosamine + Acyl-carrier protein (R04550, EC 2.3.1.191). Catalysed by UDP-3-O-[3-hydroxymyristoyl] glucosamine N-acyltransferase: lpxD (PVE73_12885).
4. UDP-2,3-bis(3-hydroxytetradecanoyl)glucosamine <=> Lipid X. UDP-2,3-bis(3-hydroxytetradecanoyl)glucosamine + H2O <=> UMP + Lipid X (R04549, EC 3.6.1.54). Catalysed by UDP-2,3-diacylglucosamine hydrolase: lpxI (PVE73_12900).
5. UDP-2,3-bis(3-hydroxytetradecanoyl)glucosamine + Lipid X <=> Lipid A disaccharide. UDP-2,3-bis(3-hydroxytetradecanoyl)glucosamine + Lipid X <=> UDP + Lipid A disaccharide (R04606, EC 2.4.1.182). Catalysed by lipid-A-disaccharide synthase: lpxB (PVE73_12905).
6. Lipid A disaccharide <=> 2,3,2'3'-Tetrakis(3-hydroxytetradecanoyl)-D-glucosaminyl-1,6-beta-D-glucosamine 1,4'-bisphosphate. ATP + Lipid A disaccharide <=> ADP + 2,3,2'3'-Tetrakis(3-hydroxytetradecanoyl)-D-glucosaminyl-1,6-beta-D-glucosamine 1,4'-bisphosphate (R04657, EC 2.7.1.130). Catalysed by tetraacyldisaccharide 4'-kinase: lpxK (PVE73_20445).
7. 2,3,2'3'-Tetrakis(3-hydroxytetradecanoyl)-D-glucosaminyl-1,6-beta-D-glucosamine 1,4'-bisphosphate <=> 3-Deoxy-D-manno-octulosonyl-lipid IV(A). 2,3,2'3'-Tetrakis(3-hydroxytetradecanoyl)-D-glucosaminyl-1,6-beta-D-glucosamine 1,4'-bisphosphate + CMP-3-deoxy-D-manno-octulosonate <=> 3-Deoxy-D-manno-octulosonyl-lipid IV(A) + CMP (R04658, EC 2.4.99.12). Catalysed by 3-deoxy-D-manno-octulosonic-acid transferase: waaA (PVE73_20450).
8. 3-Deoxy-D-manno-octulosonyl-lipid IV(A) <=> KDO2-lipid IVA. 3-Deoxy-D-manno-octulosonyl-lipid IV(A) + CMP-3-deoxy-D-manno-octulosonate <=> KDO2-lipid IVA + CMP (R05074, EC 2.4.99.13). Catalysed by 3-deoxy-D-manno-octulosonic-acid transferase: waaA.
9. KDO2-lipid IVA <=> Lauroyl-KDO2-lipid IV(A). Dodecanoyl-[acyl-carrier protein] + KDO2-lipid IVA <=> Lauroyl-KDO2-lipid IV(A) + Acyl-carrier protein (R05146, EC 2.3.1.241). Catalysed by Kdo2-lipid IVA lauroyltransferase/acyltransferase: PVE73_11190.
10. Lauroyl-KDO2-lipid IV(A) <=> KDO2-lipid A. Reaction R05075. No gene is listed for this step.

## Methionine biosynthesis, aspartate => homoserine => methionine (module M00017, partly present)
1. L-Aspartate <=> 4-Phospho-L-aspartate. Reaction R00480 (PVE73_22165, PVE73_23665), as in step 1 of module M00016.
2. 4-Phospho-L-aspartate <=> L-Aspartate 4-semialdehyde. Reaction R02291 (PVE73_02650), as in step 2 of module M00016.
3. L-Aspartate 4-semialdehyde <=> L-Homoserine. Reaction R01773 (PVE73_15885), as in step 3 of module M00018. Alternatively: Reaction R01775 (PVE73_15885), as in step 3 of module M00018.
4. L-Homoserine <=> O-Succinyl-L-homoserine. Succinyl-CoA + L-Homoserine <=> CoA + O-Succinyl-L-homoserine (R01777, EC 2.3.1.46). Catalysed by homoserine O-succinyltransferase/O-acetyltransferase: metA (PVE73_03605).
5. O-Succinyl-L-homoserine <=> L-Cystathionine. Reaction R03260. No gene is listed for this step.
6. From the product of step 3: L-Homoserine <=> O-Phospho-L-homoserine. Reaction R01771 (PVE73_17190), as in step 4 of module M00018.
7. O-Phospho-L-homoserine <=> L-Cystathionine. Reaction R13363. No gene is listed for this step.
8. L-Cystathionine <=> L-Homocysteine. L-Cystathionine + H2O <=> L-Homocysteine + Ammonia + Pyruvate (R01286, EC 4.4.1.13). Catalysed by cysteine-S-conjugate beta-lyase: PVE73_15365.
9. L-Homocysteine <=> L-Methionine. 5-Methyltetrahydrofolate + L-Homocysteine <=> Tetrahydrofolate + L-Methionine (R00946, EC 2.1.1.13). Catalysed by 5-methyltetrahydrofolate--homocysteine methyltransferase: PVE73_11090, bmt (PVE73_11135). Alternatively: 5-Methyltetrahydropteroyltri-L-glutamate + L-Homocysteine <=> Tetrahydropteroyltri-L-glutamate + L-Methionine (R04405, EC 2.1.1.14). Catalysed by 5-methyltetrahydropteroyltriglutamate--homocysteine methyltransferase: metE (PVE73_09190).

## Heme biosynthesis, plants and bacteria, glutamate => heme (module M00121, partly present)
1. L-Glutamate <=> L-Glutamyl-tRNA(Glu). tRNA(Glu) + L-Glutamate + ATP <=> L-Glutamyl-tRNA(Glu) + Diphosphate + AMP (R05578, EC 6.1.1.17). Catalysed by glutamyl-tRNA synthetase: gltX (PVE73_11950), gltX (PVE73_13435).
2. L-Glutamyl-tRNA(Glu) <=> (S)-4-Amino-5-oxopentanoate. Reaction R04109. No gene is listed for this step.
3. (S)-4-Amino-5-oxopentanoate <=> 5-Aminolevulinate. Reaction R02272. No gene is listed for this step.
4. 5-Aminolevulinate <=> Porphobilinogen. 2 5-Aminolevulinate <=> Porphobilinogen + 2 H2O (R00036, EC 4.2.1.24). Catalysed by porphobilinogen synthase: hemB (PVE73_15220).
5. Porphobilinogen <=> Hydroxymethylbilane. 4 Porphobilinogen + H2O <=> Hydroxymethylbilane + 4 Ammonia (R00084, EC 2.5.1.61). Catalysed by hydroxymethylbilane synthase: hemC (PVE73_03085).
6. Hydroxymethylbilane <=> Uroporphyrinogen III. Hydroxymethylbilane <=> Uroporphyrinogen III + H2O (R03165, EC 4.2.1.75). Catalysed by uroporphyrinogen-III synthase: PVE73_03090.
7. Uroporphyrinogen III <=> Coproporphyrinogen III. Uroporphyrinogen III <=> Coproporphyrinogen III + 4 CO2 (R03197, EC 4.1.1.37). Catalysed by uroporphyrinogen decarboxylase: hemE (PVE73_01150).
8. Coproporphyrinogen III <=> Protoporphyrinogen IX. Coproporphyrinogen III + Oxygen <=> Protoporphyrinogen IX + 2 CO2 + 2 H2O (R03220, EC 1.3.3.3). Catalysed by coproporphyrinogen III oxidase: hemF (PVE73_17675). Alternatively: Coproporphyrinogen III + 2 S-Adenosyl-L-methionine <=> Protoporphyrinogen IX + 2 CO2 + 2 L-Methionine + 2 5'-Deoxyadenosine (R06895, EC 1.3.98.3). Catalysed by oxygen-independent coproporphyrinogen III oxidase: hemN (PVE73_21210).
9. Protoporphyrinogen IX <=> Protoporphyrin. Protoporphyrinogen IX + 3 Acceptor <=> Protoporphyrin + 3 Reduced acceptor (R12605, EC 1.3.99.-). Catalysed by protoporphyrinogen IX oxidase: hemJ (PVE73_01155), PVE73_08230.
10. Protoporphyrin <=> Heme. Protoporphyrin + Fe2+ <=> Heme + 2 H+ (R00310, EC 4.98.1.1). Catalysed by protoporphyrin/coproporphyrin ferrochelatase: hemH (PVE73_05235).

## Photorespiration (module M00532, partly present)
1. D-Ribulose 1,5-bisphosphate <=> 2-Phosphoglycolate + 3-Phospho-D-glycerate. Reaction R03140. No gene is listed for this step.
2. 2-Phosphoglycolate <=> Glycolate. 2-Phosphoglycolate + H2O <=> Glycolate + Orthophosphate (R01334, EC 3.1.3.18). Catalysed by phosphoglycolate phosphatase: gph (PVE73_11890).
3. Glycolate + Oxygen <=> Glyoxylate + Hydrogen peroxide (R00475, EC 1.1.3.15). Catalysed by glycolate dehydrogenase FAD-linked subunit: PVE73_20710; glycolate dehydrogenase FAD-binding subunit: PVE73_20715; glycolate dehydrogenase iron-sulfur subunit: glcF (PVE73_20725).
4. Hydrogen peroxide => Oxygen. 2 Hydrogen peroxide <=> Oxygen + 2 H2O (R00009, EC 1.11.1.6). Catalysed by catalase: PVE73_15560, katA (PVE73_24290).
5. From the product of step 3: Glyoxylate + L-Glutamate <=> 2-Oxoglutarate + Glycine. Glycine + 2-Oxoglutarate <=> Glyoxylate + L-Glutamate (R00372, EC 2.6.1.44). Catalysed by alanine-glyoxylate transaminase / serine-glyoxylate transaminase / serine-pyruvate transaminase: PVE73_05950.
- Alternative to step 5: Glyoxylate <=> Glycine. L-Alanine + Glyoxylate <=> Pyruvate + Glycine (R00369, EC 2.6.1.44). Catalysed by alanine-glyoxylate transaminase / serine-glyoxylate transaminase / serine-pyruvate transaminase: PVE73_05950.
6. Glycine <=> L-Serine. Reaction R00945 (PVE73_15195), as in step 1 of module M00140.
7. L-Serine + Glyoxylate <=> Hydroxypyruvate + Glycine (R00588, EC 2.6.1.45). Catalysed by alanine-glyoxylate transaminase / serine-glyoxylate transaminase / serine-pyruvate transaminase: PVE73_05950.
8. Hydroxypyruvate <=> D-Glycerate. D-Glycerate + NAD+ <=> Hydroxypyruvate + NADH + H+ (R01388, EC 1.1.1.26, 1.1.1.81). Catalysed by glyoxylate reductase: PVE73_25160; glyoxylate/hydroxypyruvate reductase: PVE73_25745. Alternatively: D-Glycerate + NADP+ <=> Hydroxypyruvate + NADPH + H+ (R01392, EC 1.1.1.79, 1.1.1.81). Catalysed by glyoxylate/hydroxypyruvate reductase: PVE73_25745.
9. D-Glycerate <=> 3-Phospho-D-glycerate. Reaction R01514. No gene is listed for this step.
10. From the product of step 7: Glycine <=> Ammonia. Reaction R01221 (gcvP, lpdA, gcvT, gcvH), as in step 4 of module M00621.

## Riboflavin biosynthesis, plants and bacteria, GTP => riboflavin/FMN/FAD (module M00125, partly present)
1. GTP <=> 2,5-Diamino-6-(5-phospho-D-ribosylamino)pyrimidin-4(3H)-one. GTP + 4 H2O <=> Formate + 2,5-Diamino-6-(5-phospho-D-ribosylamino)pyrimidin-4(3H)-one + 2 Orthophosphate (R00425, EC 3.5.4.25). Catalysed by 3,4-dihydroxy 2-butanone 4-phosphate synthase / GTP cyclohydrolase II: ribB (PVE73_17295).
2. 2,5-Diamino-6-(5-phospho-D-ribosylamino)pyrimidin-4(3H)-one <=> 5-Amino-6-(5'-phosphoribosylamino)uracil. 2,5-Diamino-6-(5-phospho-D-ribosylamino)pyrimidin-4(3H)-one + H2O <=> 5-Amino-6-(5'-phosphoribosylamino)uracil + Ammonia (R03459, EC 3.5.4.26). Catalysed by diaminohydroxyphosphoribosylaminopyrimidine deaminase / 5-amino-6-(5-phosphoribosylamino)uracil reductase: ribD (PVE73_15185).
3. 5-Amino-6-(5'-phosphoribosylamino)uracil <=> 5-Amino-6-(5'-phospho-D-ribitylamino)uracil. 5-Amino-6-(5'-phospho-D-ribitylamino)uracil + NADP+ <=> 5-Amino-6-(5'-phosphoribosylamino)uracil + NADPH + H+ (R03458, EC 1.1.1.193). Catalysed by diaminohydroxyphosphoribosylaminopyrimidine deaminase / 5-amino-6-(5-phosphoribosylamino)uracil reductase: ribD.
4. 5-Amino-6-(5'-phospho-D-ribitylamino)uracil <=> 5-Amino-6-(1-D-ribitylamino)uracil. Reaction R07280. No gene is listed for this step.
5. New starting compound: D-Ribulose 5-phosphate <=> L-3,4-Dihydroxybutan-2-one 4-phosphate. D-Ribulose 5-phosphate <=> L-3,4-Dihydroxybutan-2-one 4-phosphate + Formate (R07281, EC 4.1.99.12). Catalysed by 3,4-dihydroxy 2-butanone 4-phosphate synthase / GTP cyclohydrolase II: ribB.
6. 5-Amino-6-(1-D-ribitylamino)uracil + L-3,4-Dihydroxybutan-2-one 4-phosphate <=> 6,7-Dimethyl-8-(D-ribityl)lumazine. 5-Amino-6-(1-D-ribitylamino)uracil + L-3,4-Dihydroxybutan-2-one 4-phosphate <=> 6,7-Dimethyl-8-(D-ribityl)lumazine + 2 H2O + Orthophosphate (R04457, EC 2.5.1.78). Catalysed by 6,7-dimethyl-8-ribityllumazine synthase: ribH (PVE73_15175).
7. 6,7-Dimethyl-8-(D-ribityl)lumazine <=> Riboflavin. 2 6,7-Dimethyl-8-(D-ribityl)lumazine <=> Riboflavin + 5-Amino-6-(1-D-ribitylamino)uracil (R00066, EC 2.5.1.9). Catalysed by riboflavin synthase: PVE73_15180.
8. Riboflavin <=> FMN. ATP + Riboflavin <=> ADP + FMN (R00549, EC 2.7.1.26). Catalysed by riboflavin kinase / FMN adenylyltransferase: PVE73_20520.
9. FMN <=> FAD. ATP + FMN <=> Diphosphate + FAD (R00161, EC 2.7.7.2). Catalysed by riboflavin kinase / FMN adenylyltransferase: PVE73_20520.

## Pimeloyl-ACP biosynthesis, BioC-BioH pathway, malonyl-ACP => pimeloyl-ACP (module M00572, partly present)
1. Malonyl-[acyl-carrier protein] <=> Malonyl-[acp] methyl ester. Reaction R09543. No gene is listed for this step.
2. Malonyl-[acp] methyl ester <=> 3-Ketoglutaryl-[acp] methyl ester. Malonyl-[acp] methyl ester + Malonyl-[acyl-carrier protein] <=> 3-Ketoglutaryl-[acp] methyl ester + CO2 + Acyl-carrier protein (R10115, EC 2.3.1.179, 2.3.1.41). Catalysed by 3-oxoacyl-[acyl-carrier-protein] synthase I: fabB; 3-oxoacyl-[acyl-carrier-protein] synthase II: PVE73_11200, PVE73_11205, fabF.
3. 3-Ketoglutaryl-[acp] methyl ester <=> 3-Hydroxyglutaryl-[acp] methyl ester. 3-Ketoglutaryl-[acp] methyl ester + NADPH + H+ <=> 3-Hydroxyglutaryl-[acp] methyl ester + NADP+ (R10116, EC 1.1.1.100). Catalysed by 3-oxoacyl-[acyl-carrier protein] reductase: PVE73_01845, PVE73_03355, PVE73_06110, PVE73_08285, PVE73_08475, PVE73_11970, PVE73_13795, PVE73_13800, fabG, PVE73_22610, PVE73_22985, PVE73_23525, PVE73_24415, PVE73_27410.
4. 3-Hydroxyglutaryl-[acp] methyl ester <=> Enoylglutaryl-[acp] methyl ester. 3-Hydroxyglutaryl-[acp] methyl ester <=> Enoylglutaryl-[acp] methyl ester + H2O (R10117, EC 4.2.1.59). Catalysed by 3-hydroxyacyl-[acyl-carrier-protein] dehydratase: fabZ.
5. Enoylglutaryl-[acp] methyl ester <=> Glutaryl-[acp] methyl ester. Enoylglutaryl-[acp] methyl ester + NADPH + H+ <=> Glutaryl-[acp] methyl ester + NADP+ (R10118, EC 1.3.1.10). Catalysed by enoyl-[acyl-carrier protein] reductase I: fabI.
6. Glutaryl-[acp] methyl ester <=> 3-Ketopimeloyl-[acp] methyl ester. Glutaryl-[acp] methyl ester + Malonyl-[acyl-carrier protein] <=> 3-Ketopimeloyl-[acp] methyl ester + CO2 + Acyl-carrier protein (R10119, EC 2.3.1.179, 2.3.1.41). Catalysed by 3-oxoacyl-[acyl-carrier-protein] synthase I: fabB; 3-oxoacyl-[acyl-carrier-protein] synthase II: PVE73_11200, PVE73_11205, fabF.
7. 3-Ketopimeloyl-[acp] methyl ester <=> 3-Hydroxypimeloyl-[acp] methyl ester. 3-Ketopimeloyl-[acp] methyl ester + NADPH + H+ <=> 3-Hydroxypimeloyl-[acp] methyl ester + NADP+ (R10120, EC 1.1.1.100). Catalysed by 3-oxoacyl-[acyl-carrier protein] reductase: PVE73_01845, PVE73_03355, PVE73_06110, PVE73_08285, PVE73_08475, PVE73_11970, PVE73_13795, PVE73_13800, fabG, PVE73_22610, PVE73_22985, PVE73_23525, PVE73_24415, PVE73_27410.
8. 3-Hydroxypimeloyl-[acp] methyl ester <=> Enoylpimeloyl-[acp] methyl ester. 3-Hydroxypimeloyl-[acp] methyl ester <=> Enoylpimeloyl-[acp] methyl ester + H2O (R10121, EC 4.2.1.59). Catalysed by 3-hydroxyacyl-[acyl-carrier-protein] dehydratase: fabZ.
9. Enoylpimeloyl-[acp] methyl ester <=> Pimeloyl-[acyl-carrier protein] methyl ester. Enoylpimeloyl-[acp] methyl ester + NADPH + H+ <=> Pimeloyl-[acyl-carrier protein] methyl ester + NADP+ (R10122, EC 1.3.1.10). Catalysed by enoyl-[acyl-carrier protein] reductase I: fabI.
10. Pimeloyl-[acyl-carrier protein] methyl ester <=> Pimeloyl-[acyl-carrier protein]. Reaction R09725. No gene is listed for this step.

## C5 isoprenoid biosynthesis, non-mevalonate pathway (module M00096, partly present)
1. D-Glyceraldehyde 3-phosphate + Pyruvate <=> 1-Deoxy-D-xylulose 5-phosphate. Pyruvate + D-Glyceraldehyde 3-phosphate <=> 1-Deoxy-D-xylulose 5-phosphate + CO2 (R05636, EC 2.2.1.7). Catalysed by 1-deoxy-D-xylulose-5-phosphate synthase: dxs (PVE73_17265).
2. 1-Deoxy-D-xylulose 5-phosphate <=> 2-C-Methyl-D-erythritol 4-phosphate. Reaction R05688. No gene is listed for this step.
3. 2-C-Methyl-D-erythritol 4-phosphate <=> 4-(Cytidine 5'-diphospho)-2-C-methyl-D-erythritol. 2-C-Methyl-D-erythritol 4-phosphate + CTP <=> 4-(Cytidine 5'-diphospho)-2-C-methyl-D-erythritol + Diphosphate (R05633, EC 2.7.7.60). Catalysed by 2-C-methyl-D-erythritol 4-phosphate cytidylyltransferase / 2-C-methyl-D-erythritol 2,4-cyclodiphosphate synthase: PVE73_13555.
4. 4-(Cytidine 5'-diphospho)-2-C-methyl-D-erythritol <=> 2-Phospho-4-(cytidine 5'-diphospho)-2-C-methyl-D-erythritol. 4-(Cytidine 5'-diphospho)-2-C-methyl-D-erythritol + ATP <=> 2-Phospho-4-(cytidine 5'-diphospho)-2-C-methyl-D-erythritol + ADP (R05634, EC 2.7.1.148). Catalysed by 4-diphosphocytidyl-2-C-methyl-D-erythritol kinase: PVE73_18795.
5. 2-Phospho-4-(cytidine 5'-diphospho)-2-C-methyl-D-erythritol <=> 2-C-Methyl-D-erythritol 2,4-cyclodiphosphate. 2-Phospho-4-(cytidine 5'-diphospho)-2-C-methyl-D-erythritol <=> 2-C-Methyl-D-erythritol 2,4-cyclodiphosphate + CMP (R05637, EC 4.6.1.12). Catalysed by 2-C-methyl-D-erythritol 4-phosphate cytidylyltransferase / 2-C-methyl-D-erythritol 2,4-cyclodiphosphate synthase: PVE73_13555.
6. 2-C-Methyl-D-erythritol 2,4-cyclodiphosphate <=> 1-Hydroxy-2-methyl-2-butenyl 4-diphosphate. 2-C-Methyl-D-erythritol 2,4-cyclodiphosphate + 2 Reduced ferredoxin <=> 1-Hydroxy-2-methyl-2-butenyl 4-diphosphate + H2O + 2 Oxidized ferredoxin (R08689, EC 1.17.7.1). Catalysed by (E)-4-hydroxy-3-methylbut-2-enyl-diphosphate synthase: ispG (PVE73_01740). Alternatively: 1-Hydroxy-2-methyl-2-butenyl 4-diphosphate + H2O + Oxidized flavodoxin <=> 2-C-Methyl-D-erythritol 2,4-cyclodiphosphate + Reduced flavodoxin (R10859, EC 1.17.7.3). Catalysed by (E)-4-hydroxy-3-methylbut-2-enyl-diphosphate synthase: ispG.
7. 1-Hydroxy-2-methyl-2-butenyl 4-diphosphate <=> Isopentenyl diphosphate. 1-Hydroxy-2-methyl-2-butenyl 4-diphosphate + 2 Reduced ferredoxin + 2 H+ <=> Isopentenyl diphosphate + 2 Oxidized ferredoxin + H2O (R05884, EC 1.17.7.4). Catalysed by 4-hydroxy-3-methylbut-2-en-1-yl diphosphate reductase: ispH (PVE73_17195).
8. Isopentenyl diphosphate <=> Dimethylallyl diphosphate. Reaction R01123. No gene is listed for this step.

## Ubiquinone biosynthesis, O2-independent, prokaryotes, chorismate (+ polyprenyl-PP) => ubiquinol (module M00989, partly present)
1. Chorismate <=> 4-Hydroxybenzoate. Reaction R01302. No gene is listed for this step.
2. 4-Hydroxybenzoate + all-trans-Polyprenyl diphosphate <=> 4-Hydroxy-3-polyprenylbenzoate. all-trans-Polyprenyl diphosphate + 4-Hydroxybenzoate <=> 4-Hydroxy-3-polyprenylbenzoate + Diphosphate (R05000, EC 2.5.1.39). Catalysed by 4-hydroxybenzoate polyprenyltransferase: ubiA (PVE73_18730).
3. 4-Hydroxy-3-polyprenylbenzoate <=> 2-Polyprenylphenol. 2-Polyprenylphenol + CO2 <=> 4-Hydroxy-3-polyprenylbenzoate (R04985, EC 4.1.1.98). Catalysed by 4-hydroxy-3-polyprenylbenzoate decarboxylase: PVE73_21290; flavin prenyltransferase: PVE73_21295.
4. 2-Polyprenylphenol <=> 2-Polyprenyl-6-hydroxyphenol. 2-Polyprenylphenol + Prephenate + Acceptor <=> 2-Polyprenyl-6-hydroxyphenol + Phenylpyruvate + CO2 + Reduced acceptor (R13439, EC 1.97.1.15). Catalysed by 2-(all-trans-polyprenyl)phenol 6-hydroxylase (prephenate) UbiU: PVE73_21280; 2-(all-trans-polyprenyl)phenol 6-hydroxylase (prephenate) UbiV: PVE73_21275.
5. 2-Polyprenyl-6-hydroxyphenol <=> 2-Polyprenyl-6-methoxyphenol. 2-Polyprenyl-6-hydroxyphenol + S-Adenosyl-L-methionine <=> 2-Polyprenyl-6-methoxyphenol + S-Adenosyl-L-homocysteine (R08769, EC 2.1.1.222). Catalysed by 2-polyprenyl-6-hydroxyphenyl methylase / 3-demethylubiquinone-9 3-methyltransferase: ubiG (PVE73_23670).
6. 2-Polyprenyl-6-methoxyphenol <=> 2-Methoxy-6-all-trans-polyprenyl-1,4-benzoquinol. 2-Polyprenyl-6-methoxyphenol + Prephenate + Acceptor <=> 2-Methoxy-6-all-trans-polyprenyl-1,4-benzoquinol + Phenylpyruvate + CO2 + Reduced acceptor (R13440, EC 1.97.1.15). Catalysed by 2-(all-trans-polyprenyl)phenol 6-hydroxylase (prephenate) UbiU: PVE73_21280; 2-(all-trans-polyprenyl)phenol 6-hydroxylase (prephenate) UbiV: PVE73_21275.
7. 2-Methoxy-6-all-trans-polyprenyl-1,4-benzoquinol <=> 5-Methoxy-2-methyl-3-(all-trans-polyprenyl)benzene-1,4-diol. S-Adenosyl-L-methionine + 2-Methoxy-6-all-trans-polyprenyl-1,4-benzoquinol <=> S-Adenosyl-L-homocysteine + 5-Methoxy-2-methyl-3-(all-trans-polyprenyl)benzene-1,4-diol (R09737, EC 2.1.1.201). Catalysed by demethylmenaquinone methyltransferase / 2-methoxy-6-polyprenyl-1,4-benzoquinol methylase: ubiE (PVE73_25795).
8. 5-Methoxy-2-methyl-3-(all-trans-polyprenyl)benzene-1,4-diol <=> 3-Demethylubiquinol. 5-Methoxy-2-methyl-3-(all-trans-polyprenyl)benzene-1,4-diol + Prephenate + Acceptor <=> 3-Demethylubiquinol + Phenylpyruvate + CO2 + Reduced acceptor (R13441, EC 1.97.1.15). Catalysed by 2-(all-trans-polyprenyl)phenol 6-hydroxylase (prephenate) UbiU: PVE73_21280; 2-(all-trans-polyprenyl)phenol 6-hydroxylase (prephenate) UbiV: PVE73_21275.
9. 3-Demethylubiquinol <=> Ubiquinol. S-Adenosyl-L-methionine + 3-Demethylubiquinol <=> S-Adenosyl-L-homocysteine + Ubiquinol (R12657, EC 2.1.1.64). Catalysed by 2-polyprenyl-6-hydroxyphenyl methylase / 3-demethylubiquinone-9 3-methyltransferase: ubiG.

## De novo pyrimidine biosynthesis, glutamine (+ PRPP) => UMP (module M00051, partly present)
1. L-Glutamine <=> Carbamoyl phosphate. 2 ATP + L-Glutamine + HCO3- + H2O <=> 2 ADP + Orthophosphate + L-Glutamate + Carbamoyl phosphate (R00575, EC 6.3.5.5). Catalysed by carbamoyl-phosphate synthase large subunit: carB (PVE73_09885); carbamoyl-phosphate synthase small subunit: carA (PVE73_09955).
2. Carbamoyl phosphate <=> N-Carbamoyl-L-aspartate. Carbamoyl phosphate + L-Aspartate <=> Orthophosphate + N-Carbamoyl-L-aspartate (R01397, EC 2.1.3.2). Catalysed by aspartate carbamoyltransferase catalytic subunit: PVE73_12720.
3. N-Carbamoyl-L-aspartate <=> (S)-Dihydroorotate. (S)-Dihydroorotate + H2O <=> N-Carbamoyl-L-aspartate (R01993, EC 3.5.2.3). Catalysed by dihydroorotase: pyrC (PVE73_10045), PVE73_12715, PVE73_22810, PVE73_27425.
4. (S)-Dihydroorotate <=> Orotate. (S)-Dihydroorotate + Quinone <=> Orotate + Hydroquinone (R01868, EC 1.3.5.2). Catalysed by dihydroorotate dehydrogenase: PVE73_23335.
5. Orotate + 5-Phospho-alpha-D-ribose 1-diphosphate <=> Orotidine 5'-phosphate. Orotidine 5'-phosphate + Diphosphate <=> Orotate + 5-Phospho-alpha-D-ribose 1-diphosphate (R01870, EC 2.4.2.10). Catalysed by orotate phosphoribosyltransferase: PVE73_10050.
6. Orotidine 5'-phosphate <=> UMP. Orotidine 5'-phosphate <=> UMP + CO2 (R00965, EC 4.1.1.23). Catalysed by orotidine-5'-phosphate decarboxylase: pyrF (PVE73_18915).

## Leucine degradation, leucine => acetoacetate + acetyl-CoA (module M00036, partly present)
1. L-Leucine <=> 4-Methyl-2-oxopentanoate. L-Leucine + 2-Oxoglutarate <=> 4-Methyl-2-oxopentanoate + L-Glutamate (R01090, EC 2.6.1.42). Catalysed by branched-chain amino acid aminotransferase: PVE73_17455.
2. 4-Methyl-2-oxopentanoate + Enzyme N6-(lipoyl)lysine => [Dihydrolipoyllysine-residue (2-methylpropanoyl)transferase] S-(3-methylbutanoyl)dihydrolipoyllysine. 4-Methyl-2-oxopentanoate + Thiamin diphosphate <=> 3-Methyl-1-hydroxybutyl-ThPP + CO2 (R07601, EC 1.2.4.4). Catalysed by 2-oxoisovalerate dehydrogenase E1 component: PVE73_21595. Then: 3-Methyl-1-hydroxybutyl-ThPP + Enzyme N6-(lipoyl)lysine <=> [Dihydrolipoyllysine-residue (2-methylpropanoyl)transferase] S-(3-methylbutanoyl)dihydrolipoyllysine + Thiamin diphosphate (R07602, EC 1.2.4.4). Catalysed by 2-oxoisovalerate dehydrogenase E1 component: PVE73_21595.
3. [Dihydrolipoyllysine-residue (2-methylpropanoyl)transferase] S-(3-methylbutanoyl)dihydrolipoyllysine <=> 3-Methylbutanoyl-CoA + Enzyme N6-(dihydrolipoyl)lysine. Reaction R04097. No gene is listed for this step.
4. Enzyme N6-(dihydrolipoyl)lysine <=> Enzyme N6-(lipoyl)lysine. Reaction R07618 (lpdA), as in step 6 of module M00009.
5. From the product of step 3: 3-Methylbutanoyl-CoA <=> 3-Methylcrotonyl-CoA. 3-Methylbutanoyl-CoA + FAD <=> 3-Methylcrotonyl-CoA + FADH2 (R04095, EC 1.3.8.4, 1.3.8.7). Catalysed by acyl-CoA dehydrogenase: PVE73_01470, PVE73_18565, PVE73_27545, PVE73_27580, PVE73_27635; isovaleryl-CoA dehydrogenase: PVE73_16455.
6. 3-Methylcrotonyl-CoA <=> 3-Methylglutaconyl-CoA. ATP + 3-Methylcrotonyl-CoA + HCO3- <=> ADP + Orthophosphate + 3-Methylglutaconyl-CoA (R04138, EC 6.4.1.4). Catalysed by 3-methylcrotonyl-CoA carboxylase alpha subunit: PVE73_16500; 3-methylcrotonyl-CoA carboxylase beta subunit: PVE73_16470.
7. 3-Methylglutaconyl-CoA <=> (S)-3-Hydroxy-3-methylglutaryl-CoA. Reaction R02085. No gene is listed for this step.
8. (S)-3-Hydroxy-3-methylglutaryl-CoA <=> Acetoacetate. Reaction R01360. No gene is listed for this step.

## Siroheme biosynthesis, glutamyl-tRNA => siroheme (module M00846, partly present)
1. L-Glutamyl-tRNA(Glu) <=> (S)-4-Amino-5-oxopentanoate. Reaction R04109. No gene is listed for this step.
2. (S)-4-Amino-5-oxopentanoate <=> 5-Aminolevulinate. Reaction R02272. No gene is listed for this step.
3. 5-Aminolevulinate <=> Porphobilinogen. Reaction R00036 (hemB), as in step 4 of module M00121.
4. Porphobilinogen <=> Hydroxymethylbilane. Reaction R00084 (hemC), as in step 5 of module M00121.
5. Hydroxymethylbilane <=> Uroporphyrinogen III. Reaction R03165 (PVE73_03090), as in step 6 of module M00121.
6. Uroporphyrinogen III <=> Precorrin 2. 2 S-Adenosyl-L-methionine + Uroporphyrinogen III <=> 2 S-Adenosyl-L-homocysteine + Precorrin 2 (R03194, EC 2.1.1.107). Catalysed by uroporphyrin-III C-methyltransferase / precorrin-2 dehydrogenase / sirohydrochlorin ferrochelatase: cysG (PVE73_25460).
7. Precorrin 2 <=> Sirohydrochlorin. Precorrin 2 + NAD+ <=> Sirohydrochlorin + NADH + H+ (R03947, EC 1.3.1.76). Catalysed by uroporphyrin-III C-methyltransferase / precorrin-2 dehydrogenase / sirohydrochlorin ferrochelatase: cysG.
8. Sirohydrochlorin <=> Siroheme. Siroheme + 2 H+ <=> Fe2+ + Sirohydrochlorin (R02864, EC 4.99.1.4). Catalysed by uroporphyrin-III C-methyltransferase / precorrin-2 dehydrogenase / sirohydrochlorin ferrochelatase: cysG.

## Tyrosine degradation, tyrosine => homogentisate (module M00044, partly present)
1. L-Tyrosine <=> 3-(4-Hydroxyphenyl)pyruvate. L-Tyrosine + 2-Oxoglutarate <=> 3-(4-Hydroxyphenyl)pyruvate + L-Glutamate (R00734, EC 2.6.1.1, 2.6.1.9). Catalysed by aspartate aminotransferase: PVE73_09815; histidinol-phosphate aminotransferase: hisC, PVE73_16420.
2. 3-(4-Hydroxyphenyl)pyruvate <=> Homogentisate. 3-(4-Hydroxyphenyl)pyruvate + Oxygen <=> Homogentisate + CO2 (R02521, EC 1.13.11.27). Catalysed by 4-hydroxyphenylpyruvate dioxygenase: hppD (PVE73_10075).
3. Homogentisate <=> 4-Maleylacetoacetate. Homogentisate + Oxygen <=> 4-Maleylacetoacetate (R02519, EC 1.13.11.5). Catalysed by homogentisate 1,2-dioxygenase: hmgA (PVE73_05970).
4. 4-Maleylacetoacetate <=> 4-Fumarylacetoacetate (R03181, EC 5.2.1.2). Catalysed by maleylacetoacetate isomerase: maiA (PVE73_05980).
5. 4-Fumarylacetoacetate <=> Acetoacetate + Fumarate. Acetoacetate + Fumarate <=> 4-Fumarylacetoacetate + H2O (R01364, EC 3.7.1.2). Catalysed by fumarylacetoacetase: fahA (PVE73_05975).

## Pyridoxal phosphate biosynthesis, erythrose-4P => pyridoxal-P (module M00124, partly present)
1. D-Erythrose 4-phosphate <=> 4-Phospho-D-erythronate. Reaction R01825. No gene is listed for this step.
2. 4-Phospho-D-erythronate <=> 2-Oxo-3-hydroxy-4-phosphobutanoate. Reaction R04210. No gene is listed for this step.
3. 2-Oxo-3-hydroxy-4-phosphobutanoate <=> O-Phospho-4-hydroxy-L-threonine. O-Phospho-4-hydroxy-L-threonine + 2-Oxoglutarate <=> 2-Oxo-3-hydroxy-4-phosphobutanoate + L-Glutamate (R05085, EC 2.6.1.52). Catalysed by phosphoserine aminotransferase: PVE73_03300.
4. O-Phospho-4-hydroxy-L-threonine <=> 2-Amino-3-oxo-4-phosphonooxybutyrate. O-Phospho-4-hydroxy-L-threonine + NAD+ <=> 2-Amino-3-oxo-4-phosphonooxybutyrate + NADH + H+ (R05681, EC 1.1.1.262). Catalysed by 4-hydroxythreonine-4-phosphate dehydrogenase: pdxA (PVE73_16080), PVE73_22120.
5. 2-Amino-3-oxo-4-phosphonooxybutyrate <=> 3-Amino-2-oxopropyl phosphate. 2-Amino-3-oxo-4-phosphonooxybutyrate <=> 3-Amino-2-oxopropyl phosphate + CO2 (R07406, EC 1.1.1.262). Catalysed by 4-hydroxythreonine-4-phosphate dehydrogenase: pdxA, PVE73_22120.
6. 3-Amino-2-oxopropyl phosphate <=> Pyridoxine phosphate. 3-Amino-2-oxopropyl phosphate + 1-Deoxy-D-xylulose 5-phosphate <=> Pyridoxine phosphate + Orthophosphate + 2 H2O (R05838, EC 2.6.99.2). Catalysed by pyridoxine 5-phosphate synthase: PVE73_10910.
7. Pyridoxine phosphate <=> Pyridoxal phosphate. Pyridoxine phosphate + Oxygen <=> Hydrogen peroxide + Pyridoxal phosphate (R00278, EC 1.4.3.5). Catalysed by pyridoxamine 5'-phosphate oxidase: pdxH (PVE73_17330).

## Betaine degradation, bacteria, betaine => pyruvate (module M00975, partly present)
1. Betaine <=> N,N-Dimethylglycine. Reaction R13016. No gene is listed for this step.
2. N,N-Dimethylglycine <=> Sarcosine. N,N-Dimethylglycine + Tetrahydrofolate + Electron-transferring flavoprotein <=> Sarcosine + 5,10-Methylenetetrahydrofolate + Reduced electron-transferring flavoprotein (R01565, EC 1.5.8.4). Catalysed by dimethylglycine dehydrogenase: PVE73_11055.
3. Sarcosine <=> Glycine. Sarcosine + H2O + Oxygen <=> Glycine + Formaldehyde + Hydrogen peroxide (R00610, EC 1.5.3.1). Catalysed by sarcosine oxidase, subunit alpha: PVE73_04390; sarcosine oxidase, subunit beta: PVE73_04400; sarcosine oxidase, subunit delta: PVE73_04395; sarcosine oxidase, subunit gamma: PVE73_04385. Alternatively: Sarcosine + Tetrahydrofolate + Oxygen <=> Glycine + 5,10-Methylenetetrahydrofolate + Hydrogen peroxide (R12967, EC 1.5.3.24). Catalysed by sarcosine oxidase, subunit alpha: PVE73_04390; sarcosine oxidase, subunit beta: PVE73_04400; sarcosine oxidase, subunit delta: PVE73_04395; sarcosine oxidase, subunit gamma: PVE73_04385.
4. Glycine <=> L-Serine. Reaction R00945 (PVE73_15195), as in step 1 of module M00140.
5. L-Serine <=> Pyruvate. L-Serine <=> Pyruvate + Ammonia (R00220, EC 4.3.1.17, 4.3.1.19). Catalysed by L-serine dehydratase: PVE73_12765; threonine dehydratase: eutB (PVE73_06010), PVE73_08130, ilvA (PVE73_14935), PVE73_22245.

## Thiamine biosynthesis, prokaryotes, AIR (+ DXP/glycine) => TMP/TPP (module M00895, partly present)
1. Sulfur-carrier protein <=> Adenylyl-[sulfur-carrier protein]. Reaction R07459. No gene is listed for this step.
2. Adenylyl-[sulfur-carrier protein] <=> Thiocarboxy-[sulfur-carrier protein]. Reaction R07461. No gene is listed for this step.
3. New starting compound: Glycine <=> Iminoglycine. Glycine + Oxygen <=> Iminoglycine + Hydrogen peroxide (R07463, EC 1.4.3.19). Catalysed by glycine oxidase: thiO (PVE73_22835).
4. 1-Deoxy-D-xylulose 5-phosphate + Iminoglycine + Thiocarboxy-[sulfur-carrier protein] <=> 2-[(2R,5Z)-2-Carboxy-4-methylthiazol-5(2H)-ylidene]ethyl phosphate. 1-Deoxy-D-xylulose 5-phosphate + Iminoglycine + Thiocarboxy-[sulfur-carrier protein] <=> 2-[(2R,5Z)-2-Carboxy-4-methylthiazol-5(2H)-ylidene]ethyl phosphate + Sulfur-carrier protein + 2 H2O (R10247, EC 2.8.1.10). Catalysed by thiazole synthase: PVE73_22845.
